gapseq_com (YunliEricHsieh/IMIC): L-glutamate degradation XI (reductive Stickland reaction)
Organism: an organism or community that the file does not name
28 reactions and 27 genes.
The model file names no subsystems; reactions are grouped by the subsystem or pathway that their identifiers have in BiGG, VMH, KEGG or MetaCyc, so a group may be only a fragment of its pathway.

1. L-glutamate:NAD+ oxidoreductase (deaminating) (MNXR144972_c8)
   L-Glutamate-c0 + NAD-c0 + H2O-c0 -> H+-c0 + NADH-c0 + 2-Oxoglutarate-c0 + NH3-c0  (c 8)
   Genes: HLX50_17435

2. Butyryl-CoA dehydrogenase (Etf complex) (rxn90001_c8)
   2 NADH-c0 + Crotonyl-CoA-c0 + 2 Oxidizedferredoxin-c0 -> Butyryl-CoA-c0 + 2 Reducedferredoxin-c0 + 2 NAD-c0  (c 8)

3. Butanoyl-CoA:acetate CoA-transferase (MNXR147175_c8)
   Butyryl-CoA-c0 + Acetate-c0 -> Acetyl-CoA-c0 + Butyrate-c0  (c 8)
   Genes: HLX50_04245 or HLX50_08315

4. (E)-Glutaconate CoA-transferase (MNXR108502_c8)
   H+-c0 + Acetyl-CoA-c0 + Glutaconic acid-c0 -> Acetate-c0 + Glutaconyl-1-CoA-c0  (c 8)

5. Acetoacetyl-CoA:acetate CoA-transferase (MNXR190492_c8)
   Acetoacetyl-CoA-c0 + Acetate-c0 -> Acetyl-CoA-c0 + Acetoacetate-c0  (c 8)
   Genes: HLX50_09770 or HLX50_23190

6. (E)-Glutaconate CoA-transferase (MNXR108580_c8)
   H+-c0 + 2-Hydroxyglutarate-c0 + Acetyl-CoA-c0 -> Acetate-c0 + 2-Hydroxyglutaryl-CoA-c0  (c 8)
   Genes: HLX50_07370

7. Acyl-CoA:acetate CoA-transferase (MNXR146921_c8)
   Acetate-c0 + Acyl-CoA-c0 -> H+-c0 + Acetyl-CoA-c0 + Alkanate-c0  (c 8)
   Genes: HLX50_21310

8. R05509 (MNXR109645_c8)
   H+-c0 + Acetyl-CoA-c0 + Acrylate-c0 -> Acrylyl-CoA-c0 + Acetate-c0  (c 8)
   Genes: HLX50_21380

9. R05509 (MNXR109645_c8_r)
   Acrylyl-CoA-c0 + Acetate-c0 -> H+-c0 + Acetyl-CoA-c0 + Acrylate-c0  (c 8)
   Genes: HLX50_04270 or HLX50_22380

10. 3-hydroxy-5-oxohexanoyl-CoA:acetate CoA-transferase (MNXR111417_c8)
   H+-c0 + Acetyl-CoA-c0 + 3-Hydroxy-5-oxohexanoate-c0 -> Acetate-c0 + 3-Hydroxy-5-oxohexanoyl-CoA-c0  (c 8)
   Genes: HLX50_12585

11. (E)-Glutaconate CoA-transferase (MNXR108502_c8_r)
   Acetate-c0 + Glutaconyl-1-CoA-c0 -> H+-c0 + Acetyl-CoA-c0 + Glutaconic acid-c0  (c 8)
   Genes: HLX50_04185 or HLX50_19545

12. Acetyl-CoA:hexanoate-CoA transferase (MNXR188245_c8)
   Acetyl-CoA-c0 + Hexanoate-c0 -> Hexanoyl-CoA-c0 + Acetate-c0  (c 8)
   Genes: HLX50_22555

13. Acetyl-CoA:hexanoate-CoA transferase (MNXR188245_c8_r)
   Hexanoyl-CoA-c0 + Acetate-c0 -> Acetyl-CoA-c0 + Hexanoate-c0  (c 8)
   Genes: HLX50_19445

14. (E)-Glutaconate CoA-transferase (MNXR116529_c8)
   H+-c0 + Acetyl-CoA-c0 + (R)-2-Hydroxyglutarate-c0 -> Acetate-c0 + 2-Hydroxyglutaryl-CoA-c0  (c 8)
   Genes: HLX50_07270

15. (E)-Glutaconate CoA-transferase (MNXR108580_c8_r)
   Acetate-c0 + 2-Hydroxyglutaryl-CoA-c0 -> H+-c0 + 2-Hydroxyglutarate-c0 + Acetyl-CoA-c0  (c 8)
   Genes: HLX50_01265 and HLX50_01275

16. R08198 (MNXR111769_c8)
   2-Hydroxyglutarate-c0 + NAD-c0 -> H+-c0 + NADH-c0 + 2-Oxoglutarate-c0  (c 8)
   Genes: HLX50_04535

17. L-glutamate:NAD+ oxidoreductase (deaminating) (MNXR144972_c8_r)
   H+-c0 + NADH-c0 + 2-Oxoglutarate-c0 + NH3-c0 -> L-Glutamate-c0 + NAD-c0 + H2O-c0  (c 8)
   Genes: HLX50_22355

18. R08198 (MNXR152922_c8)
   (S)-2-Hydroxyglutarate-c0 + NAD-c0 -> H+-c0 + NADH-c0 + 2-Oxoglutarate-c0  (c 8)
   Genes: HLX50_21825

19. R08198 (MNXR152922_c8_r)
   H+-c0 + NADH-c0 + 2-Oxoglutarate-c0 -> (S)-2-Hydroxyglutarate-c0 + NAD-c0  (c 8)
   Genes: HLX50_10180

20. (E)-Glutaconate CoA-transferase (MNXR173359_c8)
   H+-c0 + Acetyl-CoA-c0 + (S)-2-Hydroxyglutarate-c0 -> Acetate-c0 + 2-Hydroxyglutaryl-CoA-c0  (c 8)
   Genes: HLX50_20585

21. 3-hydroxy-5-oxohexanoyl-CoA:acetate CoA-transferase (MNXR111417_c8_r)
   Acetate-c0 + 3-Hydroxy-5-oxohexanoyl-CoA-c0 -> H+-c0 + Acetyl-CoA-c0 + 3-Hydroxy-5-oxohexanoate-c0  (c 8)
   Genes: HLX50_09390

22. Butanoyl-CoA:acetate CoA-transferase (MNXR147175_c8_r)
   Acetyl-CoA-c0 + Butyrate-c0 -> Butyryl-CoA-c0 + Acetate-c0  (c 8)
   Genes: HLX50_19485

23. (E)-Glutaconate CoA-transferase (MNXR116529_c8_r)
   Acetate-c0 + 2-Hydroxyglutaryl-CoA-c0 -> H+-c0 + Acetyl-CoA-c0 + (R)-2-Hydroxyglutarate-c0  (c 8)

24. Acetoacetyl-CoA:acetate CoA-transferase (MNXR190492_c8_r)
   Acetyl-CoA-c0 + Acetoacetate-c0 -> Acetoacetyl-CoA-c0 + Acetate-c0  (c 8)
   Genes: HLX50_04925

25. (E)-Glutaconate CoA-transferase (MNXR173359_c8_r)
   Acetate-c0 + 2-Hydroxyglutaryl-CoA-c0 -> H+-c0 + Acetyl-CoA-c0 + (S)-2-Hydroxyglutarate-c0  (c 8)

26. R08198 (MNXR111769_c8_r)
   H+-c0 + NADH-c0 + 2-Oxoglutarate-c0 -> 2-Hydroxyglutarate-c0 + NAD-c0  (c 8)
   Genes: HLX50_09390

27. R08198 (MNXR114634_c8)
   (R)-2-Hydroxyglutarate-c0 + NAD-c0 -> H+-c0 + NADH-c0 + 2-Oxoglutarate-c0  (c 8)
   Genes: HLX50_20120

28. R08198 (MNXR114634_c8_r)
   H+-c0 + NADH-c0 + 2-Oxoglutarate-c0 -> (R)-2-Hydroxyglutarate-c0 + NAD-c0  (c 8)

Genes: HLX50_17435, HLX50_04245, HLX50_08315, HLX50_09770, HLX50_23190, HLX50_07370, HLX50_21380, HLX50_21310, HLX50_12585, HLX50_22555, HLX50_21825, HLX50_04535, HLX50_07270, HLX50_20585, HLX50_20120, HLX50_22355, HLX50_19485, HLX50_04925, HLX50_04185, HLX50_19545, HLX50_01265, HLX50_01275, HLX50_04270, HLX50_22380, HLX50_09390, HLX50_19445, HLX50_10180